Pathway: Base excision repair - Allobosea sp. 685
KEGG pathway bose03410
Organism: Allobosea sp. 685 (Prokaryotes > Bacteria > Alphaproteobacteria > Allobosea)
The steps and any description are KEGG's general ones. This genome's genes are matched to them by orthology.
Only part of this genome's gene assignments is listed here.
Class: Genetic Information Processing > Replication and repair

Base excision repair (BER) is the predominant DNA damage repair pathway for the processing of small base lesions, derived from oxidation and alkylation damages. BER is normally defined as DNA repair initiated by lesion-specific DNA glycosylases and completed by either of the two sub-pathways: short-patch BER where only one nucleotide is replaced and long-patch BER where 2-13 nucleotides are replaced. Each sub-pathway of BER relies on the formation of protein complexes that assemble at the site of the DNA lesion and facilitate repair in a coordinated fashion. This process of complex formation appears to provide an increase in specificity and efficiency to the BER pathway, thereby facilitating the maintenance of genome integrity by preventing the accumulation of highly toxic repair intermediates.

Genes:
  xth (RMR04_12500): exodeoxyribonuclease III [K01142; EC 3.1.11.2]
  xth (RMR04_30840): exodeoxyribonuclease III [K01142; EC 3.1.11.2]
  ligA (RMR04_08950): DNA ligase (NAD+) [K01972; EC 6.5.1.2]
  polA (RMR04_29465): DNA polymerase I [K02335; EC 2.7.7.7]
  mutY (RMR04_23220): A/G-specific adenine glycosylase [K03575; EC 3.2.2.31]
  ung (RMR04_02660): uracil-DNA glycosylase [K03648; EC 3.2.2.27]
  recJ (RMR04_16930): single-stranded-DNA-specific exonuclease [K07462; EC 3.1.-.-]
  mutM (RMR04_30245): formamidopyrimidine-DNA glycosylase [K10563; EC 3.2.2.23, 4.2.99.18]
  nth (RMR04_26420): endonuclease III [K10773; EC 3.2.2.-, 4.2.99.18]
